# Styrene degradation - Salmonella enterica subsp. enterica serovar Gallinarum 287/91
KEGG pathway seg00643
Organism: Salmonella enterica subsp. enterica serovar Gallinarum 287/91 (Prokaryotes > Bacteria > Enterobacteria > Salmonella)
Genes are placed on KEGG's reference pathway by orthology. The organism may not use every step.
Class: Metabolism > Xenobiotics biodegradation and metabolism

Reactions:
- 4-Maleylacetoacetate <=> 4-Fumarylacetoacetate (R03181, EC 5.2.1.2). Catalysed by maleylacetoacetate isomerase: SG2212.
- Phenylacetaldehyde => Phenylacetic acid. Phenylacetaldehyde + NAD+ + H2O <=> Phenylacetic acid + NADH + H+ (R02536, EC 1.2.1.39). Catalysed by phenylacetaldehyde dehydrogenase: SG3023.
